One subsystem of Path2Models BMID000000141094, a genome-scale metabolic model of Burkholderia cepacia (strain J2315 / LMG 16656): 16 reactions and 27 genes.
The model assigns no subsystems; reactions are grouped by the KEGG pathway of their KEGG reaction, so a group may be only a fragment of its pathway. Arrows are two-way because the pipeline did not curate directions.

- glycerone phosphate <-> D-glyceraldehyde 3-phosphate in the intracellular. D-glyceraldehyde-3-phosphate aldose-ketose-isomerase (EC 5.3.1.1), encoded by BCAL2346 or MetaCyc_GJI4_2400_MONOMER.
- H2O + 1D-myo-inositol 3-phosphate(2-) <-> myo-inositol + phosphate in the intracellular. 1D-myo-Inositol 3-phosphate phosphohydrolase (EC 3.1.3.25), encoded by BCAL2157.
- H(+) + NADH(2-) + 2,4,6/3,5-pentahydroxycyclohexanone <-> myo-inositol + NAD(+) in the intracellular. myo-Inositol:NAD+ 2-oxidoreductase (EC 1.1.1.18), encoded by BCAL0917 or BCAL1435.
- H2O + 1D-myo-inositol 4-phosphate(2-) <-> myo-inositol + phosphate in the intracellular. 1D-myo-Inositol 4-phosphate phosphohydrolase (EC 3.1.3.25), encoded by BCAL2157.
- H2O + 1D-myo-inositol 1-phosphate(2-) <-> myo-inositol + phosphate in the intracellular. 1D-myo-Inositol 1-phosphate phosphohydrolase (EC 3.1.3.25), encoded by BCAL2157 or MetaCyc_GJI4_2204_MONOMER.
- CoA + 3-oxopropanoate + NAD(+) <-> NADH(2-) + CO(2) + acetyl-CoA(4-) in the intracellular. 3-Oxopropanoate:NAD+ oxidoreductase (decarboxylating, CoA-acetylating) (EC 1.2.1.-, 1.2.1.18, 1.2.1.27), encoded by BCAL1439 or BCAM1151 or BCAM1442 or BCAM2194 or MetaCyc_GJI4_4775_MONOMER or MetaCyc_GJI4_5068_MONOMER.
- CO(2) + acetyl-CoA(4-) + NADPH <-> CoA + 3-oxopropanoate + NADP(+) in the intracellular. 3-Oxopropanoate:NADP+ oxidoreductase (decarboxylating, CoA-acetylating) (EC 1.2.1.-, 1.2.1.18), encoded by BCAL1439 or BCAM1151 or BCAM1442 or BCAM2194.
- 3-oxopropanoate + glycerone phosphate <-> 6-phosphonato-5-dehydro-2-deoxy-D-gluconate(3-) in the intracellular. 2-Deoxy-5-keto-D-gluconic acid 6-phosphate Dihydroxyacetone phosphate-lyase (EC 4.1.2.13, 4.1.2.29), no gene assigned.
- H(+) + 6-phosphonato-5-dehydro-2-deoxy-D-gluconate(3-) + ADP <-> 5-dehydro-2-deoxy-D-gluconate + ATP in the intracellular. ATP:5-dehydro-2-deoxy-D-gluconate 6-phosphotransferase (EC 2.7.1.92), encoded by BCAL1430.
- 5-dehydro-2-deoxy-D-gluconate <-> 5-deoxy-D-glucuronate in the intracellular. 5-Deoxy-glucuranate isomerase (EC 5.3.1.-, 5.3.1.n1), encoded by BCAL1427.
- H(+) + 3D-3,5/4-trihydroxycyclohexane-1,2-dione + H2O <-> H(+) + 5-deoxy-D-glucuronate in the intracellular. 3D-(3,5/4)-Trihydroxycyclohexane-1,2-dione acylhydrolase (decyclizing) (EC 3.7.1.-, 3.7.1.n2), encoded by BCAL1429.
- H(+) + NADH(2-) + 2D-2,3,5/4,6-pentahydroxycyclohexanone <-> 1D-chiro-inositol + NAD(+) in the intracellular. D-chiro-inositol:NAD+ oxidoreductase (EC 1.1.1.18, 1.1.1.n6), encoded by BCAL0917 or BCAL1435.
- H2O + a 1-phosphatidyl-1D-myo-inositol <-> 1,2-diacyl-sn-glycerol + 1D-myo-inositol 1-phosphate(2-) in the intracellular. 1-Phosphatidyl-D-myo-inositol inositolphosphohydrolase (EC 3.1.4.3, 4.6.1.13), encoded by BCAL0443 or BCAL1046 or BCAM0408 or BCAM1474 or BCAM2429 or BCAM2720 or BCAM1969.
- H2O + 1-phosphatidyl-1D-myo-inositol 3,4-bisphosphate <-> H(+) + 1D-myo-inositol 1,4,5-trisphosphate + 1,2-diacyl-sn-glycerol in the intracellular. 1-Phosphatidyl-1D-myo-inositol-4,5-bisphosphate inositoltrisphosphohydrolase (EC 3.1.4.11), encoded by MetaCyc_GJI4_4027_MONOMER or MetaCyc_GJI4_6362_MONOMER.
- H(+) + 3D-3,5/4-trihydroxycyclohexane-1,2-dione + H2O <-> 2,4,6/3,5-pentahydroxycyclohexanone in the intracellular. 2,4,6/3,5-Pentahydroxycyclohexanone hydro-lyase (EC 4.2.1.44), encoded by BCAL1428 or BCAL1436.
- 2,4,6/3,5-pentahydroxycyclohexanone <-> 2D-2,3,5/4,6-pentahydroxycyclohexanone in the intracellular. R09952 (EC 5.3.99.-, 5.3.99.n1), encoded by BCAL0918.

Subsystem: Inositol phosphate metabolism